# Xylene degradation - Brucella abortus BER
KEGG pathway babs00622
Organism: Brucella abortus BER (Prokaryotes > Bacteria > Alphaproteobacteria > Brucella)
Derived from the reference map by orthology, which does not show that the pathway is active here.
Class: Metabolism > Xenobiotics biodegradation and metabolism

Reactions:
* 4-Methylcatechol => 2-Hydroxy-5-methyl-cis,cis-muconic semialdehyde. 4-Methylcatechol + Oxygen <=> 2-Hydroxy-5-methyl-cis,cis-muconic semialdehyde (R05295, EC 1.13.11.2). Catalysed by catechol 2,3-dioxygenase: DK51_614.
* 2,3-Dihydroxytoluene => 2-Hydroxy-6-keto-2,4-heptadienoate. 2,3-Dihydroxytoluene + Oxygen <=> 2-Hydroxy-6-keto-2,4-heptadienoate (R04089, EC 1.13.11.2). Catalysed by catechol 2,3-dioxygenase: DK51_614.

Compounds on the reference map, across all species:
Pyruvate; Acetyl-CoA; Acetaldehyde; Propanoyl-CoA; Propanal; 2-Hydroxy-2,4-pentadienoate; Toluate; 2,3-Dihydroxytoluene; 4-Hydroxy-2-oxopentanoate; 2-Hydroxy-6-keto-2,4-heptadienoate; p-Cymene; p-Cumic alcohol; 4-Isopropylbenzaldehyde; p-Cumate; cis-2,3-Dihydroxy-2,3-dihydro-p-cumate; 2,3-Dihydroxy-p-cumate; 2-Hydroxy-3-carboxy-6-oxo-7-methylocta-2,4-dienoate; 2-Hydroxy-6-oxo-7-methylocta-2,4-dienoate; 1,6-Dihydroxy-5-methylcyclohexa-2,4-dienecarboxylate; cis-1,2-Dihydroxy-4-methylcyclohexa-3,5-diene-1-carboxylate; 4-Methylcatechol; 1,2-Dihydroxy-6-methylcyclohexa-3,5-dienecarboxylate; p-Xylene; 4-Methylbenzyl alcohol; p-Tolualdehyde; 2-Hydroxy-5-methyl-cis,cis-muconic semialdehyde; 4-Hydroxy-2-oxohexanoic acid; m-Xylene; 3-Methylbenzaldehyde; m-Methylbenzoate; o-Xylene; 2-Methylbenzyl alcohol; 2-Methylbenzaldehyde; o-Toluate; 3-Methylbenzyl alcohol; 2-Hydroxy-5-methyl-cis,cis-muconate; 2-Oxo-5-methyl-cis-muconate; 2-Hydroxy-cis-hex-2,4-dienoate

Related pathways:
* Glycolysis / Gluconeogenesis; Citrate cycle (TCA cycle); Propanoate metabolism
